One subsystem of SRR9220552.asm1 (Gibbons-Lab/2021_microbiome_course_data), a genome-scale metabolic model of an organism or community that the file does not name: 5 reactions and 3 genes.
The model file names no subsystems; reactions are grouped by the subsystem or pathway that their identifiers have in BiGG, VMH, KEGG or MetaCyc, so a group may be only a fragment of its pathway.

- ATP + Beta D-Galactose → ADP + D-Galactose 6-phosphate + H+ in the cytosol. A6PAG2, no gene assigned.
- ATP + Beta-D-fructose → ADP + D-Fructose 6-phosphate + H+ in the cytosol. ABFPT2, no gene assigned.
- D-Fructose 1-phosphate ⇌ Dihydroxyacetone phosphate + D-Glyceraldehyde in the cytosol. D Fructose 1 phosphate D glyceraldehyde 3 phosphate lyase (EC 4.1.2.13), encoded by k141_20_76. Rhea 30851, 30852; KEGG R02568; MetaNetX MNXR99460.
- GTP + H+ + D-Mannose 1-phosphate → GDP-D-mannose + Diphosphate in the cytosol. Mannose 1 phosphate guanylyltransferase (EC 2.7.7.13), encoded by k141_33_713. Rhea 15229, 15230; KEGG R00885; MetaNetX MNXR101375.
- NAD+ + D-Sorbitol → D-Fructose + H+ + NADH in the cytosol. D sorbitol dehydrogenase  D fructose producing (EC 1.1.1.14, 1.1.1.15), encoded by k141_33_257. Rhea 33031, 33032; KEGG R00875; MetaNetX MNXR104283.

Subsystem: Fructose and mannose metabolism